Propanoate metabolism in Chryseobacterium gallinarum
Subsystem of 1324352.13 (emmamglass/ProbioticsAndWomensHealth), a genome-scale metabolic model of Chryseobacterium gallinarum. It holds 6 reactions and 6 genes.
The model file names no subsystems; reactions are grouped by the subsystem or pathway that their identifiers have in BiGG, VMH, KEGG or MetaCyc, so a group may be only a fragment of its pathway.
The model names genes by KEGG entries, such as achr:C2U31_11105. These are probably homologs, not this organism's own genes.

reaction | equation | compartment | EC | gene rule | PMID
ATP:propanoate phosphotransferase | Propionate + ATP ⇌ Propionyl phosphate + ADP | cytosol | 2.7.2.1, 2.7.2.15 | achr:C2U31_11105 | -
ATP:propanoate adenyltransferase | ATP + Propionate → Propionyladenylate + PPi | cytosol | 6.2.1.1, 6.2.1.17 | cgn:OK18_15645 or cgn:OK18_15650 | -
Propionyladenylate:Coa Propionyltransferase | CoA + Propionyladenylate ⇌ AMP + H+ + Propionyl-CoA | cytosol | 6.2.1.1, 6.2.1.17 | cgn:OK18_15645 or cgn:OK18_15650 | -
2-Methylisocitrate Dehydratase | cis-2-Methylaconitate + H2O ⇌ Methylisocitrate | cytosol | 4.2.1.99 | cgn:OK18_06445 | -
1-Aminocyclopropane-1-Carboxylate Deaminase | 1-Aminocyclopropane-1-carboxylate + H2O ⇌ NH3 + 2-Oxobutyrate | cytosol | 3.5.99.7, 4.1.99.4- | cgn:OK18_01800 | -
R02528 | NADPH + H+ + 2-Oxopropanal ⇌ Acetol + NADP | cytosol | 1.1.1.- | cgn:OK18_15460 | -

Genes: achr:C2U31_11105, cgn:OK18_15645, cgn:OK18_15650, cgn:OK18_06445, cgn:OK18_01800, cgn:OK18_15460